One subsystem of ModelinRefCondition_lipidAds_c (bgoli/cbmpy-dev), a genome-scale metabolic model of an organism or community that the file does not name: 3 reactions.
The model file names no subsystems; reactions are grouped by the subsystem or pathway that their identifiers have in BiGG, VMH, KEGG or MetaCyc, so a group may be only a fragment of its pathway.

reaction | equation | compartment | EC | gene rule | PMID
GDP-L-fucose synthase | H+ + NADPH + GDP-4-dehydro-6-deoxy-D-mannose -> NADP+ + GDP-L-fucose | cytosol | 1.1.1.271 | - | -
D-Fructose 1-phosphate D-glyceraldehyde-3-phosphate-lyase | D-Fructose 1-phosphate <-> D-Glyceraldehyde + Dihydroxyacetone phosphate | cytosol | 4.1.2.13 | - | -
mannose-1-phosphate guanylyltransferase | H+ + GTP + D-Mannose 1-phosphate -> Diphosphate + GDP-D-mannose | cytosol | 2.7.7.13 | - | -

Subsystem: Fructose and mannose metabolism